Quorum sensing - Achromobacter sp. ES-001
KEGG pathway acha02024
Organism: Achromobacter sp. ES-001 (Prokaryotes > Bacteria > Betaproteobacteria > Achromobacter)
Projected from a reference pathway through KEGG orthologs, so not all of it need apply to this organism.
Class: Cellular Processes > Cellular community - prokaryotes

Interactions and regulation (reference wiring, genes placed by orthology):
* KYT87_24315 [qseC] activates KYT87_24310 [qseB] and kdpE by phosphorylation.
* KYT87_24310 [qseB] induces expression of flhD/KYT87_13985 [flhD] and flhC.
* KYT87_17715 [rpfF] is linked to pdeR via cis-2-Dodecenoic acid.
* KYT87_10305 [crp]/KYT87_25985 [crp]/KYT87_28290 [crp] induces expression of KYT87_28650 [zur].

Genes:
* hfq (KYT87_09150): (GenBank) RNA chaperone Hfq [K03666]
* trpE (KYT87_01655): (GenBank) anthranilate synthase component I [K01657; EC 4.1.3.27]
* KYT87_01650: aminodeoxychorismate/anthranilate synthase component II [K01658; EC 4.1.3.27]
* aroG (KYT87_08160): (GenBank) 3-deoxy-7-phosphoheptulonate synthase AroG [K01626; EC 2.5.1.54]
* KYT87_13940: 3-deoxy-7-phosphoheptulonate synthase [K01626; EC 2.5.1.54]
* KYT87_09965: PhzF family phenazine biosynthesis protein [K06998; EC 5.3.3.17]
* KYT87_24315: sensor histidine kinase N-terminal domain-containing protein [K07645; EC 2.7.13.3]
* KYT87_24310: response regulator [K07666]
* flhD (KYT87_11130): (GenBank) flagellar transcriptional regulator FlhD [K02403]
* KYT87_13985: flagellar transcriptional regulator FlhD [K02403]
* flhC (KYT87_11135): (GenBank) flagellar transcriptional regulator FlhC [K02402]
* kdpE (KYT87_05495): (GenBank) two-component system response regulator KdpE [K07667]
* KYT87_27380: VirB3 family type IV secretion system protein [K20529]
* KYT87_27385: conjugal transfer protein TraC [K20530; EC 7.4.2.8]
* KYT87_27390: hypothetical protein [K20266]
* KYT87_27415: type IV secretion system protein [K20531]
* KYT87_27420: TrbG/VirB9 family P-type conjugative transfer protein [K20532]
* KYT87_27425: hypothetical protein [K20533]
* KYT87_00110: ABC transporter substrate-binding protein [K02055]
* KYT87_00155: ABC transporter substrate-binding protein [K02055]
* KYT87_20900: ABC transporter substrate-binding protein [K02055]
* KYT87_25930: ABC transporter substrate-binding protein [K02055]
* KYT87_26530: ABC transporter substrate-binding protein [K02055]
* KYT87_27120: ABC transporter substrate-binding protein [K02055]
* KYT87_00090: ABC transporter permease [K02053]
* KYT87_00170: ABC transporter permease [K02053]
* KYT87_20915: ABC transporter permease [K02053]
* KYT87_25940: ABC transporter permease [K02053]
* KYT87_26540: ABC transporter permease subunit [K02053]
* KYT87_27150: ABC transporter permease [K02053]
* KYT87_00085: ABC transporter permease [K02054]
* KYT87_00165: ABC transporter permease [K02054]
* KYT87_20910: ABC transporter permease [K02054]
* KYT87_25935: ABC transporter permease [K02054]
* KYT87_27140: ABC transporter permease [K02054]
* KYT87_00080: ABC transporter ATP-binding protein [K02052]
* KYT87_00160: ABC transporter ATP-binding protein [K02052]
* KYT87_20905: ABC transporter ATP-binding protein [K02052]
* KYT87_25965: ABC transporter ATP-binding protein [K02052]
* KYT87_26535: ABC transporter ATP-binding protein [K02052]
* KYT87_27145: ABC transporter ATP-binding protein [K02052]
* KYT87_00580: ABC transporter substrate-binding protein [K01999]
* KYT87_01975: ABC transporter substrate-binding protein [K01999]
* KYT87_02360: ABC transporter substrate-binding protein [K01999]
* KYT87_02450: ABC transporter substrate-binding protein [K01999]
* KYT87_02790: ABC transporter substrate-binding protein [K01999]
* KYT87_03085: ABC transporter substrate-binding protein [K01999]
* KYT87_04265: ABC transporter substrate-binding protein [K01999]
* KYT87_06325: ABC transporter substrate-binding protein [K01999]
* KYT87_06370: ABC transporter substrate-binding protein [K01999]
* KYT87_06650: ABC transporter substrate-binding protein [K01999]
* KYT87_08055: ABC transporter substrate-binding protein [K01999]
* KYT87_10900: ABC transporter substrate-binding protein [K01999]
* KYT87_13745: branched-chain amino acid ABC transporter substrate-binding protein [K01999]
* KYT87_13780: high-affinity branched-chain amino acid ABC transporter substrate-binding protein [K01999]
* KYT87_13870: ABC transporter substrate-binding protein [K01999]
* KYT87_16500: ABC transporter substrate-binding protein [K01999]
* KYT87_16700: ABC transporter substrate-binding protein [K01999]
* KYT87_17130: ABC transporter substrate-binding protein [K01999]
* KYT87_17180: branched-chain amino acid ABC transporter substrate-binding protein [K01999]
* KYT87_17685: ABC transporter substrate-binding protein [K01999]
* KYT87_20225: ABC transporter substrate-binding protein [K01999]
* KYT87_20680: ABC transporter substrate-binding protein [K01999]
* KYT87_20970: ABC transporter substrate-binding protein [K01999]
* KYT87_21500: ABC transporter substrate-binding protein [K01999]
* KYT87_22530: ABC transporter substrate-binding protein [K01999]
* KYT87_24215: ABC transporter substrate-binding protein [K01999]
* KYT87_24875: ABC transporter substrate-binding protein [K01999]
* KYT87_25515: ABC transporter substrate-binding protein [K01999]
* KYT87_25705: ABC transporter substrate-binding protein [K01999]
* KYT87_25980: ABC transporter substrate-binding protein [K01999]
* KYT87_26440: ABC transporter substrate-binding protein [K01999]
* KYT87_26630: ABC transporter substrate-binding protein [K01999]
* KYT87_26765: branched-chain amino acid ABC transporter substrate-binding protein [K01999]
* KYT87_27310: ABC transporter substrate-binding protein [K01999]
* KYT87_28260: ABC transporter substrate-binding protein [K01999]
* KYT87_28315: ABC transporter substrate-binding protein [K01999]
* KYT87_28510: ABC transporter substrate-binding protein [K01999]
* KYT87_29265: substrate-binding domain-containing protein [K01999]
* KYT87_01980: branched-chain amino acid ABC transporter permease [K01997]
* KYT87_02365: branched-chain amino acid ABC transporter permease [K01997]
* KYT87_02795: branched-chain amino acid ABC transporter permease [K01997]
* KYT87_03080: branched-chain amino acid ABC transporter permease [K01997]
* KYT87_04260: branched-chain amino acid ABC transporter permease [K01997]
* KYT87_06330: branched-chain amino acid ABC transporter permease [K01997]
* KYT87_06365: branched-chain amino acid ABC transporter permease [K01997]
* KYT87_08080: ABC transporter permease [K01997]
* KYT87_10905: branched-chain amino acid ABC transporter permease [K01997]
* livH (KYT87_13785): (GenBank) high-affinity branched-chain amino acid ABC transporter permease LivH [K01997]
* KYT87_16495: branched-chain amino acid ABC transporter permease [K01997]
* KYT87_16710: branched-chain amino acid ABC transporter permease [K01997]
* KYT87_17175: branched-chain amino acid ABC transporter permease [K01997]
* KYT87_20230: branched-chain amino acid ABC transporter permease [K01997]
* KYT87_20685: ABC transporter permease [K01997]
* KYT87_20975: branched-chain amino acid ABC transporter permease [K01997]
* KYT87_21505: branched-chain amino acid ABC transporter permease [K01997]
* KYT87_22535: branched-chain amino acid ABC transporter permease [K01997]
* KYT87_24880: branched-chain amino acid ABC transporter permease [K01997]
* KYT87_25520: branched-chain amino acid ABC transporter permease [K01997]
* KYT87_25740: branched-chain amino acid ABC transporter permease [K01997]
* KYT87_26770: branched-chain amino acid ABC transporter permease [K01997]
* KYT87_28265: branched-chain amino acid ABC transporter permease [K01997]
* KYT87_28305: branched-chain amino acid ABC transporter permease [K01997]
* KYT87_28515: branched-chain amino acid ABC transporter permease [K01997]
* KYT87_29280: branched-chain amino acid ABC transporter permease [K01997]
* KYT87_01985: branched-chain amino acid ABC transporter permease [K01998]
* KYT87_02370: branched-chain amino acid ABC transporter permease [K01998]
* KYT87_02800: branched-chain amino acid ABC transporter permease [K01998]
* KYT87_03075: branched-chain amino acid ABC transporter permease [K01998]
* KYT87_04255: branched-chain amino acid ABC transporter ATP-binding protein/permease [K01995]
* KYT87_06335: branched-chain amino acid ABC transporter ATP-binding protein/permease [K01995]
* KYT87_06360: branched-chain amino acid ABC transporter permease [K01998]
* KYT87_10910: branched-chain amino acid ABC transporter permease [K01998]
* KYT87_13790: high-affinity branched-chain amino acid ABC transporter permease LivM [K01998]
* KYT87_16490: branched-chain amino acid ABC transporter permease [K01998]
* KYT87_16705: branched-chain amino acid ABC transporter permease [K01998]
* KYT87_17170: ABC transporter ATP-binding protein [K01998]
* KYT87_20235: branched-chain amino acid ABC transporter permease [K01998]
* KYT87_20980: branched-chain amino acid ABC transporter ATP-binding protein/permease [K01995]
* KYT87_21510: branched-chain amino acid ABC transporter permease [K01998]
* KYT87_24885: branched-chain amino acid ABC transporter permease [K01998]
* KYT87_25525: branched-chain amino acid ABC transporter permease [K01998]
* KYT87_25735: branched-chain amino acid ABC transporter permease [K01998]
* KYT87_26775: branched-chain amino acid ABC transporter permease [K01998]
* KYT87_28270: branched-chain amino acid ABC transporter ATP-binding protein/permease [K01995]
* KYT87_28310: branched-chain amino acid ABC transporter permease [K01998]
* KYT87_28520: ATP-binding cassette domain-containing protein [K01995]
* KYT87_29285: branched-chain amino acid ABC transporter permease [K01998]
* KYT87_01990: ABC transporter ATP-binding protein [K01995]
* KYT87_02375: ABC transporter ATP-binding protein [K01995]
* KYT87_02805: ABC transporter ATP-binding protein [K01995]
* KYT87_03095: ABC transporter ATP-binding protein [K01995]
* KYT87_06380: ABC transporter ATP-binding protein [K01995]
* KYT87_08070: ABC transporter ATP-binding protein [K01995]
* KYT87_10915: ABC transporter ATP-binding protein [K01995]
* livG (KYT87_13795): (GenBank) high-affinity branched-chain amino acid ABC transporter ATP-binding protein LivG [K01995]
* KYT87_16485: ABC transporter ATP-binding protein [K01995]
* KYT87_16715: ABC transporter ATP-binding protein [K01995]
* KYT87_17165: ABC transporter ATP-binding protein [K01995]
* KYT87_20240: ABC transporter ATP-binding protein [K01995]
* KYT87_20690: ABC transporter ATP-binding protein [K01995]
* KYT87_21515: ABC transporter ATP-binding protein [K01995]
* KYT87_22550: ABC transporter ATP-binding protein [K01995]
* KYT87_24890: ABC transporter ATP-binding protein [K01995]
* KYT87_25530: ABC transporter ATP-binding protein [K01995]
* KYT87_25730: ATP-binding cassette domain-containing protein [K01995]
* KYT87_26780: ABC transporter ATP-binding protein [K01995]
* KYT87_28300: ABC transporter ATP-binding protein [K01995]
* KYT87_29270: ABC transporter ATP-binding protein [K01995]
* KYT87_01995: ABC transporter ATP-binding protein [K01996]
* KYT87_02380: ABC transporter ATP-binding protein [K01996]
* KYT87_02810: ABC transporter ATP-binding protein [K01996]
* KYT87_03090: ABC transporter ATP-binding protein [K01996]
* KYT87_04250: ABC transporter ATP-binding protein [K01996]
* KYT87_06340: ABC transporter ATP-binding protein [K01996]
* KYT87_06375: ABC transporter ATP-binding protein [K01996]
* KYT87_08075: ABC transporter ATP-binding protein [K01996]
* KYT87_10920: ABC transporter ATP-binding protein [K01996]
* KYT87_13800: ABC transporter ATP-binding protein [K01996]
* KYT87_16480: ABC transporter ATP-binding protein [K01996]
* KYT87_16695: ABC transporter ATP-binding protein [K01996]
* KYT87_17160: ABC transporter ATP-binding protein [K01996]
* KYT87_20245: ABC transporter ATP-binding protein [K01996]
* KYT87_20985: ABC transporter ATP-binding protein [K01996]
* KYT87_21520: ABC transporter ATP-binding protein [K01996]
* KYT87_22555: ABC transporter ATP-binding protein [K01996]
* KYT87_24895: ABC transporter ATP-binding protein [K01996]
* KYT87_25535: ABC transporter ATP-binding protein [K01996]
* KYT87_25725: ATP-binding cassette domain-containing protein [K01996]
* KYT87_26785: ABC transporter ATP-binding protein [K01996]
* KYT87_28275: ABC transporter ATP-binding protein [K01996]
* KYT87_28320: ABC transporter ATP-binding protein [K01996]
* KYT87_29275: ABC transporter ATP-binding protein [K01996]
* KYT87_25765: N-acyl homoserine lactonase family protein [K13075; EC 3.1.1.81]
* KYT87_01195: polysaccharide lyase family 1 protein [K01728; EC 4.2.2.2]
* KYT87_17715: crotonase/enoyl-CoA hydratase family protein [K13816]
* pdeR (KYT87_17720): (GenBank) cyclic di-GMP phosphodiesterase [K14051; EC 3.1.4.52]
* KYT87_03540: AMP-binding protein [K01897; EC 6.2.1.3]
* KYT87_03985: acyl--CoA ligase [K01897; EC 6.2.1.3]
* KYT87_16690: AMP-binding protein [K01897; EC 6.2.1.3]
* KYT87_18980: AMP-binding protein [K01897; EC 6.2.1.3]
* KYT87_28295: AMP-binding protein [K01897; EC 6.2.1.3]
* KYT87_10305: Crp/Fnr family transcriptional regulator [K10914]
* KYT87_25985: Crp/Fnr family transcriptional regulator [K10914]
* KYT87_28290: Crp/Fnr family transcriptional regulator [K10914]
* KYT87_28650: transcriptional repressor [K09823]
* KYT87_16015: GTP cyclohydrolase II [K01497; EC 3.5.4.25]
* ribD (KYT87_02880): (GenBank) bifunctional diaminohydroxyphosphoribosylaminopyrimidine deaminase/5-amino-6-(5-phosphoribosylamino)uracil reductase RibD [K11752; EC 3.5.4.26, 1.1.1.193]
* KYT87_06060: efflux RND transporter periplasmic adaptor subunit [K18306]
* KYT87_06065: MexW/MexI family multidrug efflux RND transporter permease subunit [K18307]
* KYT87_01215: TolC family protein [K18139]
* KYT87_02325: efflux transporter outer membrane subunit [K18139]
* KYT87_08830: efflux transporter outer membrane subunit [K18139]
* adeC (KYT87_11000): (GenBank) AdeC/AdeK/OprM family multidrug efflux complex outer membrane factor [K18139]
* KYT87_18380: efflux transporter outer membrane subunit [K18139]
* KYT87_19030: efflux transporter outer membrane subunit [K18139]
* KYT87_14660: ABC transporter ATP-binding protein [K15583]
* KYT87_00730: ABC transporter substrate-binding protein [K02035]
* KYT87_01885: ABC transporter substrate-binding protein [K02035]
* KYT87_01895: ABC transporter substrate-binding protein [K02035]
* KYT87_04330: ABC transporter substrate-binding protein [K02035]
* KYT87_05605: ABC transporter substrate-binding protein [K02035]
* KYT87_06020: ABC transporter substrate-binding protein [K02035]
* KYT87_06025: ABC transporter substrate-binding protein [K02035]
* KYT87_06085: ABC transporter substrate-binding protein [K02035]
* KYT87_06720: ABC transporter substrate-binding protein [K02035]
* KYT87_08500: ABC transporter substrate-binding protein [K02035]
* KYT87_09835: ABC transporter substrate-binding protein [K02035]
* KYT87_10840: ABC transporter substrate-binding protein [K02035]
* KYT87_12050: ABC transporter substrate-binding protein [K02035]
* KYT87_12695: ABC transporter substrate-binding protein [K02035]
* KYT87_14600: ABC transporter substrate-binding protein [K02035]
* KYT87_14675: hypothetical protein [K02035]
* KYT87_14690: ABC transporter substrate-binding protein [K02035]
* KYT87_17930: ABC transporter substrate-binding protein [K02035]
* KYT87_18775: ABC transporter substrate-binding protein [K02035]
* KYT87_24470: ABC transporter substrate-binding protein [K02035]
* KYT87_25345: ABC transporter substrate-binding protein [K02035]
* KYT87_28550: ABC transporter substrate-binding protein [K02035]
* KYT87_29070: ABC transporter substrate-binding protein [K02035]
* KYT87_29605: ABC transporter substrate-binding protein [K02035]
* KYT87_00725: ABC transporter permease [K02033]
* KYT87_01880: ABC transporter permease [K02033]
* KYT87_04335: ABC transporter permease [K02033]
* KYT87_05600: ABC transporter permease [K02033]
* KYT87_06000: ABC transporter permease [K02033]
* KYT87_06725: ABC transporter permease [K02033]
* KYT87_08505: ABC transporter permease [K02033]
* KYT87_09830: ABC transporter permease [K02033]
* KYT87_10845: ABC transporter permease [K02033]
* KYT87_12070: ABC transporter permease [K02033]
* KYT87_12690: ABC transporter permease [K02033]
* KYT87_14605: ABC transporter permease [K02033]
* KYT87_14670: ABC transporter permease [K02033]
* KYT87_14695: ABC transporter permease [K02033]
* KYT87_17935: ABC transporter permease [K02033]
* KYT87_18770: ABC transporter permease [K02033]
* KYT87_24465: ABC transporter permease [K02033]
* KYT87_25350: ABC transporter permease [K02033]
* KYT87_28555: ABC transporter permease [K02033]
* KYT87_29065: ABC transporter permease [K02033]
* KYT87_29610: ABC transporter permease [K02033]
* KYT87_00720: ABC transporter permease [K02034]
* KYT87_01875: ABC transporter permease [K02034]
* KYT87_04340: ABC transporter permease [K02034]
* KYT87_05595: ABC transporter permease [K02034]
* KYT87_06005: ABC transporter permease [K02034]
* KYT87_06730: ABC transporter permease [K02034]
* KYT87_08510: ABC transporter permease [K02034]
* KYT87_09825: ABC transporter permease [K02034]
* KYT87_10850: ABC transporter permease [K02034]
* KYT87_12065: ABC transporter permease [K02034]
* KYT87_12685: ABC transporter permease [K02034]
* KYT87_14610: ABC transporter permease [K02034]
* KYT87_14665: ABC transporter permease [K02034]
* KYT87_14700: ABC transporter permease [K02034]
* KYT87_17940: ABC transporter permease [K02034]
* KYT87_18765: ABC transporter permease [K02034]
* KYT87_24460: ABC transporter permease [K02034]
* KYT87_25355: ABC transporter permease [K02034]
* KYT87_28560: ABC transporter permease [K02034]
* KYT87_29060: ABC transporter permease [K02034]
* KYT87_29615: ABC transporter permease [K02034]
* KYT87_00715: ABC transporter ATP-binding protein [K02031]
* KYT87_01870: ABC transporter ATP-binding protein [K02031]
* KYT87_04345: ABC transporter ATP-binding protein [K02031]
* KYT87_05590: ABC transporter ATP-binding protein [K02031]
* KYT87_06010: ABC transporter ATP-binding protein [K02031]
* KYT87_08525: ABC transporter ATP-binding protein [K02031]
* KYT87_09820: ABC transporter ATP-binding protein [K02031]
* KYT87_10855: dipeptide ABC transporter ATP-binding protein [K02031]
* KYT87_12060: ABC transporter ATP-binding protein [K02031]
* KYT87_12680: ABC transporter ATP-binding protein [K02031]
* KYT87_14615: ABC transporter ATP-binding protein [K02031]
* KYT87_14705: ABC transporter ATP-binding protein [K02031]
* KYT87_17925: dipeptide ABC transporter ATP-binding protein [K02031]
* KYT87_18760: dipeptide ABC transporter ATP-binding protein [K02031]
* KYT87_24455: ABC transporter ATP-binding protein [K02031]
* KYT87_25360: ABC transporter ATP-binding protein [K02031]
* KYT87_28525: ABC transporter ATP-binding protein [K02031]
* KYT87_29055: ABC transporter ATP-binding protein [K02031]
* KYT87_29620: ABC transporter ATP-binding protein [K02031]
* KYT87_01865: ATP-binding cassette domain-containing protein [K02032]
* KYT87_04350: dipeptide ABC transporter ATP-binding protein [K02032]
* KYT87_05585: ABC transporter ATP-binding protein [K02032]
* KYT87_08530: ATP-binding cassette domain-containing protein [K02032]
* KYT87_12055: ATP-binding cassette domain-containing protein [K02032]
* KYT87_12675: ATP-binding cassette domain-containing protein [K02032]
* KYT87_14655: ABC transporter ATP-binding protein [K02032]
* KYT87_14710: ATP-binding cassette domain-containing protein [K02032]
* KYT87_24450: ATP-binding cassette domain-containing protein [K02032]
* KYT87_29625: ATP-binding cassette domain-containing protein [K02032]
* yidC (KYT87_29660): (GenBank) membrane protein insertase YidC [K03217]
* secE (KYT87_29435): (GenBank) preprotein translocase subunit SecE [K03073]
* secG (KYT87_05820): (GenBank) preprotein translocase subunit SecG [K03075]
* secY (KYT87_29185): (GenBank) preprotein translocase subunit SecY [K03076]
* yajC (KYT87_22970): (GenBank) preprotein translocase subunit YajC [K03210]
* secA (KYT87_03470): (GenBank) preprotein translocase subunit SecA [K03070; EC 7.4.2.8]
* ftsY (KYT87_25035): (GenBank) signal recognition particle-docking protein FtsY [K03110]
* secB (KYT87_27815): (GenBank) protein-export chaperone SecB [K03071]
* ffh (KYT87_26025): (GenBank) signal recognition particle protein [K03106; EC 3.6.5.4]
* KYT87_06345: phospholipase C, phosphocholine-specific [K01114; EC 3.1.4.3]
